One subsystem of AGORA2 Salmonella enterica subsp enterica serovar Enteritidis str 53 407, a genome-scale metabolic model of Salmonella enterica subsp enterica serovar Enteritidis str 53 407, version 2.01: 21 reactions and 24 genes.

- 2-oxoadipate(2-) + CoA + NAD+ -> CO2 + glutaryl-CoA(5-) + NADH in the cytosol. 2-oxodipate:lipoamide 2-oxidoreductase(decarboxylating and acceptor-succinylating), encoded by WP_000972965.1.
- N2-Acetyl-L-aminoadipyl-delta-phosphate + NADPH -> N2-Acetyl-L-aminoadipate semialdehyde + NADP+ + phosphate in the cytosol. Lysine biosynthesis AAA pathway 2/AcetylCoA to Lysine, encoded by WP_000799940.1 or SEEE3407_RS38450 or WP_001289141.1. MetaNetX MNXR22677.
- H2O + Lysopine + NADP+ <-> H+ + L-lysine + NADPH + Pyruvate in the cytosol. N2-(D-1-carboxylethyl)-L-lysine:NADP+ oxidoreductase (L-lysine-forming), encoded by SEEE3407_RS41420 or WP_000412192.1.
- L-lysine <-> (3S)-3,6-Diaminohexanoate in the cytosol. Lysine 2,3-aminomutase (EC 5.4.3.2), encoded by SEEE3407_RS29190. MetaNetX MNXR3345.
- H+ + L-lysine -> 1,5-Diaminopentane + CO2 in the cytosol. lysine decarboxylase (EC 4.1.1.18), encoded by (WP_000978691.1 or WP_001278580.1) or SEEE3407_RS27325 or SEEE3407_RS43680. MetaNetX MNXR3346.
- 1,5-Diaminopentane + 2-Oxoglutarate -> L-glutamate + H2O + H+ + Piperideine in the cytosol. Cadaverine aminotranferase, no gene assigned.
- 5-Aminopentanoate + 2-Oxoglutarate <-> L-glutamate + 5-Oxopentanoate in the cytosol. 5-aminopentanoate:2-oxoglutarate aminotransferase (EC 2.6.1.48), no gene assigned. MetaNetX MNXR30727.
- 2-Oxoglutarate + N-Succinyl-LL-2,6-diaminoheptanedioate <-> L-glutamate + N-Succinyl-2-L-amino-6-oxoheptanedioate in the cytosol. succinyldiaminopimelate transaminase (EC 2.6.1.17), encoded by 1116477.3.88_8.peg. MetaNetX MNXR32377.
- H2O + NAD+ + 5-Oxopentanoate <-> Glutarate + 2 H+ + NADH in the cytosol. glutarate-semialdehyde:NAD+ oxidoreductase (EC 1.2.1.20), no gene assigned. MetaNetX MNXR4009.
- ATP + CoA + Glutarate -> ADP + glutaryl-CoA(5-) + phosphate in the cytosol. glutaryl-CoA synthetase (EC 6.2.1.6), no gene assigned.
- 2 H2O + NAD+ + Piperideine -> 5-Aminopentanoate + H+ + NADH in the cytosol. Piperideine dehydrogenase (EC 1.5.1), no gene assigned.
- L-lysine <-> D-lysine in the cytosol. Lysine racemase, encoded by SEEE3407_RS33435 or SEEE3407_RS24525.
- L-Aspartate 4-semialdehyde + Pyruvate <-> 4-hydroxy-tetrahydrodipicolinate + H2O + H+ in the cytosol. 4-hydroxy-tetrahydrodipicolinate synthase, encoded by 1116477.3.4048.peg.
- 4-hydroxy-tetrahydrodipicolinate + H+ + NADH <-> H2O + NAD+ + 2,3,4,5-Tetrahydrodipicolinate in the cytosol. 4-hydroxy-tetrahydrodipicolinate reductase, encoded by 1116477.3.273.peg.
- H2O + Succinyl-CoA + 2,3,4,5-Tetrahydrodipicolinate -> CoA + N-Succinyl-2-L-amino-6-oxoheptanedioate in the cytosol. tetrahydrodipicolinate succinylase (EC 2.3.1.117), encoded by 1116477.3.4215.peg. MetaNetX MNXR5036.
- H2O + N6-Acetyl-LL-2,6-diaminoheptanedioate <-> LL-2,6-Diaminoheptanedioate + Acetate in the cytosol. N-acetyl-L,L-diaminopimelate deacetylase (EC 3.5.1.47), encoded by 1116477.3.150_17.peg. MetaNetX MNXR6536.
- LL-2,6-Diaminoheptanedioate <-> meso-2,6-Diaminoheptanedioate in the cytosol. diaminopimelate epimerase (EC 5.1.1.7), encoded by WP_001160671.1 or SEEE3407_RS24700. MetaNetX MNXR1432.
- meso-2,6-Diaminoheptanedioate + H+ -> CO2 + L-lysine in the cytosol. diaminopimelate decarboxylase (EC 4.1.1.20), encoded by 1116477.3.1990_21.peg or 1116477.3.936_21.peg. MetaNetX MNXR1430.
- S-Adenosyl-L-methionine + Peptidyl-L-lysine -> Protein N6-Methyl-L-Lysine + S-Adenosyl-L-homocysteine in the cytosol. HMR 6975 (EC 2.1.1.43), encoded by SEEE3407_RS32880. Rhea 51739; KEGG R03875.
- Protein N6-Methyl-L-Lysine + S-Adenosyl-L-methionine -> Protein N6,N6-dimethyl-L-lysine + S-Adenosyl-L-homocysteine in the cytosol. S-Adenosyl-L-Methionine:Cytochrome-C-L-Lysine N6-Methyltransferase (EC 2.1.1.43), encoded by SEEE3407_RS32880. Rhea 54199; KEGG R04866.
- H2O + N-Succinyl-LL-2,6-diaminoheptanedioate -> LL-2,6-Diaminoheptanedioate + Succinate in the cytosol. succinyl-diaminopimelate desuccinylase (EC 3.5.1.18), encoded by 1116477.3.4042.peg. MetaNetX MNXR4792.

Genes: WP_000972965.1, 1116477.3.273.peg, 1116477.3.4048.peg, WP_000799940.1, SEEE3407_RS38450, WP_001289141.1, SEEE3407_RS41420, WP_000412192.1, 1116477.3.150_17.peg, 1116477.3.1990_21.peg, 1116477.3.936_21.peg, WP_001160671.1, SEEE3407_RS24700, SEEE3407_RS32880, SEEE3407_RS29190, WP_000978691.1, WP_001278580.1, SEEE3407_RS27325, SEEE3407_RS43680, SEEE3407_RS33435, SEEE3407_RS24525, 1116477.3.4042.peg, 1116477.3.88_8.peg, 1116477.3.4215.peg

Subsystem: Lysine metabolism